Model Exported from COBRA Toolbox (emilpaulitz/PCM): Salicylic acid biosynthesis
Organism: an organism or community that the file does not name
5 reactions and 2 genes.

- 2 H+, proton + Chorismate + 2.85024 prot_Q9M9V6 -> Isochorismate in the chloroplast. chorismate hydroxymutase (EC 5.4.4.2), encoded by At1g18870.
- Isochorismate + 9.62747 prot_Q9M9V6 -> 2 H+, proton + Chorismate in the chloroplast. chorismate hydroxymutase (reversible) (EC 5.4.4.2), encoded by At1g18870.
- 2 H+, proton + Chorismate + 2.85887 prot_Q9S7H8 -> Isochorismate in the chloroplast. chorismate hydroxymutase (EC 5.4.4.2), encoded by At1g74710.
- Isochorismate + 9.65664 prot_Q9S7H8 -> 2 H+, proton + Chorismate in the chloroplast. chorismate hydroxymutase (reversible) (EC 5.4.4.2), encoded by At1g74710.
- Isochorismate [chloroplast] -> Isochorismate [cytosol]. Isochorismate transporter, precursor for SA production, no gene assigned.

Genes: At1g18870, At1g74710